One subsystem of Path2Models BMID000000141622, a genome-scale metabolic model of Micromonospora aurantiaca (strain ATCC 27029 / DSM 43813 / JCM 10878 / NBRC 16125 / INA 9442): 2 reactions and 1 gene.
The model assigns no subsystems; reactions are grouped by the KEGG pathway of their KEGG reaction, so a group may be only a fragment of its pathway. Arrows are two-way because the pipeline did not curate directions.

1. (N-Acetylneuraminyl)-galactosylglucosylceramide N-acetylgalactosaminyltransferase, EC 2.4.1.165, 2.4.1.92
   H(+) + UDP + beta-D-GalNAc-(1->4)-[alpha-Neu5Ac-(2->3)]-beta-D-Gal-(1->4)-beta-D-Glc-(1<->1')-Cer <-> UDP-N-acetyl-alpha-D-galactosamine + alpha-N-acetylneuraminyl-(2->3)-alpha-D-galactosyl-(1->4)-beta-D-glucosyl-(1<->1)-ceramide  (intracellular)
   Genes: Micau_4813

2. N-Acetyl-D-galactosaminyl-(N-acetylneuraminyl)-D-galactosyl-D- glucosylceramide N-acetylhexosaminohydrolase, EC 3.2.1.52
   H2O + beta-D-GalNAc-(1->4)-[alpha-Neu5Ac-(2->3)]-beta-D-Gal-(1->4)-beta-D-Glc-(1<->1')-Cer <-> N-acetyl-D-galactosamine + alpha-N-acetylneuraminyl-(2->3)-alpha-D-galactosyl-(1->4)-beta-D-glucosyl-(1<->1)-ceramide  (intracellular)
   Genes: Micau_4813

Subsystem: Glycosphingolipid biosynthesis - ganglio series